Amino sugar and nucleotide sugar metabolism in an organism or community that the file does not name
Subsystem of HOT1A3_Genbank_annotations_parsed_by_Pathway_Tools_gapfill_model_SEED_model (wosnat/HOT1A3-model), a genome-scale metabolic model of an organism or community that the file does not name. It holds 9 reactions and 10 genes.
The model file names no subsystems; reactions are grouped by the subsystem or pathway that their identifiers have in BiGG, VMH, KEGG or MetaCyc, so a group may be only a fragment of its pathway.

reaction | equation | compartment | EC | gene rule | PMID
rxn07474 | L-Glutamate + UDP-L-Ara4O <-> 2-Oxoglutarate + UDP-L-Ara4N | cytosol_0 | 2.6.1.87, 2.6.1.92 | ACZ81_RS05130 | -
UDP-N-acetylmuramate:NADP+ oxidoreductase | NADP + UDP-MurNAc <-> NADPH + H+ + UDP-N-acetylglucosamine enolpyruvate | cytosol_0 | 1.1.1.158, 1.3.1.98 | ACZ81_RS16970 | -
chitobiose N acetylglucosaminohydrolase | H2O + Chitobiose -> 2 N-Acetyl-D-glucosamine | cytosol_0 | 3.2.1.52 | ACZ81_RS08140 or ACZ81_RS02405 | -
D-Glucosamine 1-phosphate 1,6-phosphomutase | D-Glucosamine1-phosphate <-> D-Glucosamine phosphate | cytosol_0 | 5.4.2.10 | ACZ81_RS09390 | -
N-Acetyl-D-glucosamine-6-phosphate amidohydrolase | H2O + N-Acetyl-D-glucosamine 6-phosphate <-> Acetate + D-Glucosamine phosphate | cytosol_0 | 3.5.1.25 | ACZ81_RS14480 or ACZ81_RS04195 | -
N acetylmuramate 6 phosphate hydro lyase N acetyl D glucosamine 6 phosphate forming | H2O + 2-acetamido-3-O-[(1R)-1-carboxylatoethyl]-2-deoxy-6-O-phosphonato-beta-D-glucopyranose -> D-Lactate + N-Acetyl-D-glucosamine 6-phosphate | cytosol_0 | 4.2.1.126 | ACZ81_RS02420 | -
N-Acetyl-D-glucosamine 1-phosphate 1,6-phosphomutase | N-Acetyl-D-glucosamine 6-phosphate -> N-Acetyl-D-glucosamine1-phosphate | cytosol_0 | 5.4.2.3 | unknown gene | -
UTP:N-acetyl-alpha-D-glucosamine-1-phosphate uridylyltransferase | UTP + N-Acetyl-D-glucosamine1-phosphate -> PPi + UDP-N-acetylglucosamine | cytosol_0 | 2.7.7.23 | ACZ81_RS18860 | -
Phosphoenolpyruvate UDP N acetyl D glucosamine 1 carboxyvinyl transferase | UDP-N-acetylglucosamine + Phosphoenolpyruvate -> Phosphate + UDP-N-acetylglucosamine enolpyruvate | cytosol_0 | 2.5.1.7 | ACZ81_RS03795 | -